One subsystem of SRR9219900.asm1 (Gibbons-Lab/2021_microbiome_course_data), a genome-scale metabolic model of an organism or community that the file does not name: 150 reactions and 125 genes.
The model file names no subsystems; reactions are grouped by the subsystem or pathway that their identifiers have in BiGG, VMH, KEGG or MetaCyc, so a group may be only a fragment of its pathway.

1. 2',3'-cyclic-nucleotide phosphodiesterase (UMP) (periplasm), EC 3.1.4.16
   2',3'-Cyclic UMP + H2O → 3 UMP + H+  (periplasm)
   Genes: k141_193_85

2. 3'-nucleotidase (UMP) (periplasm), EC 3.1.3.6
   3 UMP + H2O → Phosphate + Uridine  (periplasm)
   Genes: k141_193_85 or k141_38_11

3. 2',3'-cyclic-nucleotide phosphodiesterase (CMP) (periplasm), EC 3.1.4.16
   2',3'-Cyclic CMP + H2O → 3 CMP + H+  (periplasm)
   Genes: k141_193_85

4. 3'-nucleotidase (CMP) (periplasm), EC 3.1.3.6
   3 CMP + H2O → Cytidine + Phosphate  (periplasm)
   Genes: k141_193_85 or k141_36_111 or k141_38_11

5. 2',3'-cyclic-nucleotide phosphodiesterase (AMP) (periplasm), EC 3.1.4.16
   2',3'-Cyclic AMP + H2O → 3 AMP + H+  (periplasm)
   Genes: k141_193_85

6. 3'-nucleotidase (AMP) (periplasm), EC 3.1.3.6
   3 AMP + H2O → Adenosine + Phosphate  (periplasm)
   Genes: k141_193_85 or k141_36_111 or k141_38_11

7. 2',3'-cyclic-nucleotide phosphodiesterase (GMP) (periplasm), EC 3.1.4.16
   2',3'-Cyclic GMP + H2O → Guanosine 3 phosphate + H+  (periplasm)
   Genes: k141_193_85

8. 3'-nucleotidase (GMP) (periplasm), EC 3.1.3.6
   Guanosine 3 phosphate + H2O → Guanosine + Phosphate  (periplasm)
   Genes: k141_193_85 or k141_38_11

9. Adenylate kinase, EC 2.7.4.3
   AMP + ATP ⇌ 2 ADP  (cytosol)
   Genes: k141_38_100

10. Adentylate kinase (GTP), EC 2.7.4.10, 2.7.4.4
   AMP + GTP ⇌ ADP + GDP  (cytosol)
   Genes: k141_38_100

11. Adenylate cyclase, EC 4.6.1.1
   ATP → CAMP + Diphosphate  (cytosol)
   Genes: k141_144_39 or k141_168_75

12. 3',5'-cyclic-nucleotide phosphodiesterase, EC 3.1.4.17, 3.1.4.53
   CAMP + H2O → AMP + H+  (cytosol)
   Genes: k141_113_5 or k141_48_34

13. AMP nucleosidase, EC 3.2.2.4
   AMP + H2O → Adenine + Alpha-D-Ribose 5-phosphate  (cytosol)
   Genes: k141_15_14

14. Adenine deaminase, EC 3.5.4.2
   Adenine + H2O + H+ → Hypoxanthine + Ammonium  (cytosol)
   Genes: k141_168_71

15. Hypoxanthine dehydrogenase, EC 1.17.1.4
   H2O + Hypoxanthine + NAD+ → H+ + NADH + Xanthine  (cytosol)
   Genes: k141_162_12 or k141_162_18 or k141_162_3 or k141_162_5 or (k141_162_17 and k141_162_5) or (k141_162_3 and k141_162_4) or (k141_162_3 and k141_162_5) or (k141_162_4 and k141_18_23) or (k141_162_3 and k141_162_4 and k141_162_5)

16. Purine-nucleoside phosphorylase (Xanthosine), EC 2.4.2.-, 2.4.2.1
   Phosphate + Xanthosine ⇌ Alpha-D-Ribose 1-phosphate + Xanthine  (cytosol)
   Genes: k141_217_41 or k141_49_12

17. Purine-nucleoside phosphorylase (Adenosine), EC 2.4.2.1
   Adenosine + Phosphate ⇌ Adenine + Alpha-D-Ribose 1-phosphate  (cytosol)
   Genes: k141_217_41 or k141_49_12

18. Adenine phosphoribosyltransferase, EC 2.4.2.7, 2.4.2.8
   Adenine + 5-Phospho-alpha-D-ribose 1-diphosphate → AMP + Diphosphate  (cytosol)
   Genes: k141_27_15 or k141_38_95

19. Purine-nucleoside phosphorylase (Deoxyadenosine), EC 2.4.2.1
   Deoxyadenosine + Phosphate ⇌ 2-Deoxy-D-ribose 1-phosphate + Adenine  (cytosol)
   Genes: k141_217_41 or k141_49_12

20. Deoxyuridine phosphorylase, EC 2.4.2.1, 2.4.2.2, 2.4.2.3, 2.4.2.4
   Deoxyuridine + Phosphate ⇌ 2-Deoxy-D-ribose 1-phosphate + Uracil  (cytosol)
   Genes: k141_112_17 or k141_217_39 or k141_217_41 or k141_49_12

21. Purine-nucleoside phosphorylase (Deoxyguanosine), EC 2.4.2.1, 2.4.2.4
   Deoxyguanosine + Phosphate ⇌ 2-Deoxy-D-ribose 1-phosphate + Guanine  (cytosol)
   Genes: k141_217_41 or k141_49_12

22. Purine-nucleoside phosphorylase (Deoxyinosine), EC 2.4.2.1, 2.4.2.4
   Deoxyinosine + Phosphate ⇌ 2-Deoxy-D-ribose 1-phosphate + Hypoxanthine  (cytosol)
   Genes: k141_217_41 or k141_49_12

23. Thymidine phosphorylase, EC 2.4.2.2, 2.4.2.4
   Phosphate + Thymidine ⇌ 2-Deoxy-D-ribose 1-phosphate + Thymine  (cytosol)
   Genes: k141_217_39 or k141_49_12

24. Hypoxanthine phosphoribosyltransferase (Hypoxanthine), EC 2.4.2.8
   Hypoxanthine + 5-Phospho-alpha-D-ribose 1-diphosphate → IMP + Diphosphate  (cytosol)
   Genes: k141_18_44 or k141_27_15

25. 5'-nucleotidase (IMP), EC 3.1.3.5, 3.1.3.99
   H2O + IMP → Inosine + Phosphate  (cytosol)
   Genes: k141_36_111 or k141_38_106 or k141_39_61

26. Inosine hydrolase, EC 3.2.2.1, 3.2.2.2, 3.2.2.8
   H2O + Inosine → Hypoxanthine + D-Ribose  (cytosol)
   Genes: k141_177_71 or k141_27_107 or k141_93_112

27. Purine-nucleoside phosphorylase (Inosine), EC 2.4.2.1, 2.4.2.15
   Inosine + Phosphate ⇌ Hypoxanthine + Alpha-D-Ribose 1-phosphate  (cytosol)
   Genes: k141_217_41 or k141_49_12

28. Purine-nucleoside phosphorylase (Guanosine), EC 2.4.2.1, 2.4.2.15
   Guanosine + Phosphate ⇌ Guanine + Alpha-D-Ribose 1-phosphate  (cytosol)
   Genes: k141_217_41 or k141_49_12

29. Guanine deaminase, EC 3.5.4.3
   Guanine + H2O + H+ → Ammonium + Xanthine  (cytosol)
   Genes: k141_111_80 or k141_162_20

30. Xanthine dehydrogenase, EC 1.17.1.4
   H2O + NAD+ + Xanthine → H+ + NADH + Urate  (cytosol)
   Genes: k141_162_12 or k141_162_18 or k141_162_5 or k141_18_21 or (k141_162_17 and k141_162_5) or (k141_162_3 and k141_162_4) or (k141_162_3 and k141_162_5) or (k141_162_4 and k141_18_23) or (k141_162_3 and k141_162_4 and k141_162_5)

31. Xanthine phosphoribosyltransferase, EC 2.4.2.22, 2.4.2.8
   5-Phospho-alpha-D-ribose 1-diphosphate + Xanthine → Diphosphate + Xanthosine 5'-phosphate  (cytosol)
   Genes: k141_18_44 or k141_27_15

32. 5'-nucleotidase (XMP), EC 3.1.3.5
   H2O + Xanthosine 5'-phosphate → Phosphate + Xanthosine  (cytosol)
   Genes: k141_193_85 or k141_36_111 or k141_38_106

33. Xanthosine hydrolase, EC 3.2.2.1
   H2O + Xanthosine → D-Ribose + Xanthine  (cytosol)
   Genes: k141_177_71 or k141_27_107 or k141_93_112

34. Guanine phosphoribosyltransferase, EC 2.4.2.22, 2.4.2.7, 2.4.2.8
   Guanine + 5-Phospho-alpha-D-ribose 1-diphosphate → GMP + Diphosphate  (cytosol)
   Genes: k141_18_44 or k141_27_15 or k141_38_95

35. Guanylate kinase (GMP:ATP), EC 2.7.4.8
   ATP + GMP ⇌ ADP + GDP  (cytosol)
   Genes: k141_168_54

36. 5'-nucleotidase (GMP), EC 3.1.3.5
   GMP + H2O → Guanosine + Phosphate  (cytosol)
   Genes: k141_177_84 or k141_193_85 or k141_36_111 or k141_38_106 or k141_39_61 or k141_93_158

37. Guanosine kinase, EC 2.7.1.73
   ATP + Guanosine → ADP + GMP + H+  (cytosol)
   Genes: k141_38_103

38. Pyrimidine-nucleoside phosphorylase (uracil), EC 2.4.2.2, 2.4.2.3
   Phosphate + Uridine ⇌ Alpha-D-Ribose 1-phosphate + Uracil  (cytosol)
   Genes: k141_112_17 or k141_217_39

39. Dihydrouracil dehydrogenase (NAD), EC 1.3.1.1
   5,6-dihydrouracil + NAD+ ⇌ H+ + NADH + Uracil  (cytosol)
   Genes: k141_93_127 or k141_93_128 or (k141_93_127 and k141_93_128)

40. Pyrimidine oxygenase
   H+ + NADH + O2 + Uracil → NAD+ + Ureidoacrylate peracid  (cytosol)
   Genes: k141_50_72 or (k141_50_72 and k141_50_77)

41. Peroxyureidoacrylate hydrolase, EC 3.5.1.110
   H2O + Ureidoacrylate peracid → Carbamate + H+ + Peroxyaminoacrylate  (cytosol)
   Genes: k141_50_76

42. Carbamate deaminase, EC 3.5.1.110, 4.2.1.104
   Carbamate + 2 H+ → CO2 + Ammonium  (cytosol)
   Genes: none (spontaneous)

43. Peroxyaminoacrylate reductase
   NADH + Peroxyaminoacrylate → 3-Aminoacrylate + H2O + NAD+  (cytosol)
   Genes: k141_50_75

44. 3-aminoacrylate hydrolase, EC 3.5.1.-
   3-Aminoacrylate + H2O + H+ → Malonate semialdehyde + Ammonium  (cytosol)
   Genes: k141_50_74

45. Uracil phosphoribosyltransferase, EC 2.4.2.9
   5-Phospho-alpha-D-ribose 1-diphosphate + Uracil → Diphosphate + UMP  (cytosol)
   Genes: k141_111_17

46. 5'-nucleotidase (UMP), EC 3.1.3.5
   H2O + UMP → Phosphate + Uridine  (cytosol)
   Genes: k141_177_84 or k141_193_85 or k141_217_30 or k141_36_111 or k141_38_106

47. Uridine kinase  ATPUridine, EC 2.7.1.213, 2.7.1.48
   ATP + Uridine → ADP + H+ + UMP  (cytosol)
   Genes: k141_119_58

48. UMP kinase, EC 2.7.4.14, 2.7.4.22, 2.7.4.4
   ATP + UMP ⇌ ADP + UDP  (cytosol)
   Genes: k141_13_2 or k141_203_32 or k141_27_7 or (k141_13_2 and k141_203_32)

49. Uridine kinase (GTP:Uridine), EC 2.7.1.48
   GTP + Uridine → GDP + H+ + UMP  (cytosol)
   Genes: k141_119_58

50. Insosine kinase, EC 2.7.1.73
   ATP + Inosine → ADP + H+ + IMP  (cytosol)
   Genes: k141_38_103

51. Ap4A synthetase, EC 2.7.7
   2 ATP + H+ → P1,P4-Bis(5'-adenosyl) tetraphosphate + Diphosphate  (cytosol)
   Genes: k141_162_27 or k141_175_126 or k141_78_2

52. Ap4A hydrolase, EC 3.6.1.41
   P1,P4-Bis(5'-adenosyl) tetraphosphate + H2O → 2 ADP + 2 H+  (cytosol)
   Genes: k141_27_87

53. ATP amine hydrolysis (spontaneous), EC 3.5.4.17, 3.5.4.18
   ATP + H2O + H+ → ITP + Ammonium  (cytosol)
   Genes: none (spontaneous)

54. Adentylate kinase (ITP)
   AMP + ITP ⇌ ADP + IDP  (cytosol)
   Genes: k141_38_100

55. Nucleoside-triphosphatase (ITP), EC 3.6.1.5
   H2O + ITP → H+ + IDP + Phosphate  (cytosol)
   Genes: k141_193_29 or k141_217_51

56. Nucleoside triphosphate pyrophosphorylase (itp), EC 3.6.1.-, 3.6.1.8, 3.6.1.9
   H2O + ITP → H+ + IMP + Diphosphate  (cytosol)
   Genes: k141_162_103 or k141_198_3

57. Cytosine deaminase, EC 3.5.4.1
   Cytosine + H2O + H+ → Ammonium + Uracil  (cytosol)
   Genes: k141_111_80

58. Cytidylate kinase (CMP), EC 2.7.4.14, 2.7.4.25
   ATP + CMP ⇌ ADP + CDP  (cytosol)
   Genes: k141_13_2 or k141_27_7

59. CDP phosphohydrolase, EC 3.6.1.5, 3.6.1.6
   CDP + H2O → CMP + H+ + Phosphate  (cytosol)
   Genes: k141_168_21

60. Nucleoside-diphosphate kinase (ATP:CDP), EC 2.7.4.6
   ATP + CDP ⇌ ADP + CTP  (cytosol)
   Genes: k141_111_38 or k141_38_100 or k141_95_5

61. Nucleoside-triphosphatase (CTP), EC 3.6.1.15, 3.6.1.5
   CTP + H2O → CDP + H+ + Phosphate  (cytosol)
   Genes: k141_168_49 or k141_193_29

62. Pyruvate kinase(4), EC 2.7.1.40
   CDP + H+ + Phosphoenolpyruvate → CTP + Pyruvate  (cytosol)
   Genes: k141_71_107 or k141_95_5

63. Nucleoside triphosphate pyrophosphorylase (ctp), EC 3.6.1.65, 3.6.1.8, 3.6.1.9
   CTP + H2O → CMP + H+ + Diphosphate  (cytosol)
   Genes: k141_198_3 or k141_95_88

64. Ribonucleoside triphosphate reductase  CTP, EC 1.17.4.2
   CTP + Reduced thioredoxin → DCTP + H2O + Oxidized thioredoxin  (cytosol)
   Genes: k141_144_17 or k141_193_105

65. DCTP deaminase, EC 3.5.4.13
   DCTP + H2O + H+ → DUTP + Ammonium  (cytosol)
   Genes: k141_119_59

66. DUTP diphosphatase, EC 3.6.1.-, 3.6.1.23, 3.6.1.9
   DUTP + H2O → DUMP + H+ + Diphosphate  (cytosol)
   Genes: k141_168_46 or k141_198_3 or k141_93_22

67. 5'-nucleotidase (dUMP), EC 3.1.3.5, 3.1.3.89
   DUMP + H2O → Deoxyuridine + Phosphate  (cytosol)
   Genes: k141_193_85 or k141_217_30 or k141_36_111 or k141_44_22 or k141_93_158

68. Deoxyuridine kinase (ATP:Deoxyuridine), EC 2.7.1.145, 2.7.1.21
   ATP + Deoxyuridine → ADP + DUMP + H+  (cytosol)
   Genes: k141_12_24

69. Thymidylate synthase, EC 2.1.1.45
   DUMP + 5,10-Methylenetetrahydrofolate → 7,8-Dihydrofolate + DTMP  (cytosol)
   Genes: k141_198_47

70. DTMP kinase, EC 2.7.4.12, 2.7.4.13, 2.7.4.9
   ATP + DTMP ⇌ ADP + DTDP  (cytosol)
   Genes: k141_12_141

71. Nucleoside-diphosphate kinase (ATP:dTDP), EC 2.7.4.6
   ATP + DTDP ⇌ ADP + DTTP  (cytosol)
   Genes: k141_111_38 or k141_38_100

72. Nucleoside triphosphate pyrophosphorylase (dttp), EC 3.6.1.19, 3.6.1.9
   DTTP + H2O → DTMP + H+ + Diphosphate  (cytosol)
   Genes: k141_198_3 or k141_67_18 or k141_93_22

73. 5'-nucleotidase (dTMP), EC 3.1.3.35, 3.1.3.5, 3.1.3.89
   DTMP + H2O → Phosphate + Thymidine  (cytosol)
   Genes: k141_193_85 or k141_217_30 or k141_36_111 or k141_44_22 or k141_93_158

74. Thymidine kinase (ATP:thymidine), EC 2.7.1.145, 2.7.1.21
   ATP + Thymidine → ADP + DTMP + H+  (cytosol)
   Genes: k141_12_24

75. RE2954
   DTDP + H+ + Phosphoenolpyruvate → DTTP + Pyruvate  (cytosol)
   Genes: k141_71_107

76. Uridylate kinase (dUMP), EC 2.7.4.13, 2.7.4.4, 2.7.4.9
   ATP + DUMP ⇌ ADP + DUDP  (cytosol)
   Genes: k141_12_141 or k141_13_2 or k141_203_32

77. Nucleoside-diphosphate kinase (ATP:dUDP), EC 2.7.4.6
   ATP + DUDP ⇌ ADP + DUTP  (cytosol)
   Genes: k141_111_38 or k141_38_100

78. Nucleoside-diphosphate kinase (ATP:dCDP), EC 2.7.4.6
   ATP + DCDP ⇌ ADP + DCTP  (cytosol)
   Genes: k141_111_38 or k141_38_100

79. Nucleoside triphosphate pyrophosphorylase (dctp), EC 3.6.1.12, 3.6.1.65, 3.6.1.9
   DCTP + H2O → DCMP + H+ + Diphosphate  (cytosol)
   Genes: k141_198_3 or k141_93_22 or k141_95_88

80. Cytidylate kinase (dCMP), EC 2.7.4.13, 2.7.4.14, 2.7.4.25
   ATP + DCMP ⇌ ADP + DCDP  (cytosol)
   Genes: k141_13_2

81. 5'-nucleotidase (dCMP), EC 3.1.3.5, 3.1.3.89
   DCMP + H2O → Deoxycytidine + Phosphate  (cytosol)
   Genes: k141_193_85 or k141_36_111 or k141_44_22 or k141_93_158

82. Deoxycytidine deaminase, EC 3.5.4.5
   Deoxycytidine + H2O + H+ → Deoxyuridine + Ammonium  (cytosol)
   Genes: k141_93_131

83. Ribonucleoside-triphosphate reductase (CTP) (flavodoxin)
   CTP + Flavodoxin (reduced) - obsolete → DCTP + Flavodoxin (oxidized) - obsolete + H2O  (cytosol)
   Genes: (k141_162_32 and k141_193_105) or (k141_177_94 and k141_193_105) or (k141_114_44 and k141_162_32 and k141_193_104 and k141_193_105) or (k141_114_44 and k141_177_94 and k141_193_104 and k141_193_105)

84. Ribonucleoside-diphosphate reductase (CDP), EC 1.17.4.1
   CDP + Reduced thioredoxin → DCDP + H2O + Oxidized thioredoxin  (cytosol)
   Genes: k141_111_104 or k141_144_17 or (k141_111_104 and k141_93_42) or (k141_144_17 and k141_93_42) or (k141_36_46 and k141_36_47) or (k141_38_118 and k141_93_42) or (k141_93_41 and k141_93_42) or (k141_111_104 and k141_93_41 and k141_93_42) or (k141_144_17 and k141_93_41 and k141_93_42) or (k141_36_45 and k141_36_46 and k141_36_47)

85. Ribonucleoside-diphosphate reductase (CDP) (glutaredoxin)
   CDP + Glutaredoxin (reduced) → DCDP + Glutaredoxin (oxidized) + H2O  (cytosol)
   Genes: k141_40_13 or (k141_12_176 and k141_36_46 and k141_36_47) or (k141_168_17 and k141_36_46 and k141_36_47) or (k141_36_46 and k141_36_47 and k141_40_13) or (k141_36_46 and k141_36_47 and k141_57_12)

86. Diguanylate cyclase
   2 GTP → Cyclic diguanosine monophosphate + 2 Diphosphate  (cytosol)
   Genes: k141_113_4 or k141_119_57 or k141_209_10 or k141_28_1 or k141_38_13 or k141_69_1 or k141_71_11 or k141_79_13 or k141_79_27 or k141_79_5 or k141_79_6 or k141_95_114 or k141_95_115 or k141_95_122

87. GTP diphosphohydrolase, EC 3.6.1.5
   GTP + 2 H2O → GMP + 2 H+ + 2 Phosphate  (cytosol)
   Genes: k141_168_56

88. GTP amine hydrolysis (spontaneous)
   GTP + H2O + H+ → Ammonium + XTP  (cytosol)
   Genes: none (spontaneous)

89. Nucleoside triphosphate pyrophosphorylase (xtp), EC 3.6.1.-, 3.6.1.66
   H2O + XTP → H+ + Diphosphate + Xanthosine 5'-phosphate  (cytosol)
   Genes: k141_162_103 or k141_198_3

90. Guanylate cyclase, EC 4.6.1.1, 4.6.1.2
   GTP → 3',5'-Cyclic GMP + Diphosphate  (cytosol)
   Genes: k141_113_4 or k141_209_10 or k141_36_7 or k141_69_1

91. 3',5'-cyclic-nucleotide phosphodiesterase, EC 3.1.4.17, 3.1.4.35
   3',5'-Cyclic GMP + H2O → GMP + H+  (cytosol)
   Genes: k141_113_5 or k141_119_57 or k141_12_96 or k141_69_1

92. Linear diguanylate phosphodiesterase
   5-Phosphoguanylyl(3->5)guanosine + H2O → 2 GMP + H+  (cytosol)
   Genes: k141_69_1

93. Nucleoside diphosphatase  GDP, EC 3.6.1.42, 3.6.1.5, 3.6.1.6
   GDP + H2O → GMP + H+ + Phosphate  (cytosol)
   Genes: k141_12_105 or k141_168_21

94. Nucleoside diphosphatase  UDP, EC 3.1.3.2, 3.6.1.5, 3.6.1.6, 3.6.1.9
   H2O + UDP → H+ + Phosphate + UMP  (cytosol)
   Genes: k141_168_21

95. Nucleoside-diphosphate kinase (ATP:GDP), EC 2.7.4.6
   ATP + GDP ⇌ ADP + GTP  (cytosol)
   Genes: k141_111_38 or k141_38_100 or k141_95_5

96. Nucleoside-diphosphate kinase (ATP:UDP), EC 2.7.4.6
   ATP + UDP ⇌ ADP + UTP  (cytosol)
   Genes: k141_111_38 or k141_38_100

97. Nucleoside triphosphate pyrophosphorylase (utp), EC 3.6.1.8, 3.6.1.9
   H2O + UTP → H+ + Diphosphate + UMP  (cytosol)
   Genes: k141_198_3 or k141_67_18

98. Ribonucleoside triphosphate reductase  UTP, EC 1.17.4.2
   Reduced thioredoxin + UTP → DUTP + H2O + Oxidized thioredoxin  (cytosol)
   Genes: k141_144_17 or k141_193_105

99. Ribonucleoside-triphosphate reductase (UTP) (flavodoxin)
   Flavodoxin (reduced) - obsolete + UTP → DUTP + Flavodoxin (oxidized) - obsolete + H2O  (cytosol)
   Genes: (k141_162_32 and k141_193_105) or (k141_177_94 and k141_193_105) or (k141_114_44 and k141_162_32 and k141_193_104 and k141_193_105) or (k141_114_44 and k141_177_94 and k141_193_104 and k141_193_105)

100. Nicotinate-nucleotide adenylyltransferase, EC 2.7.7.1, 2.7.7.18
   ATP + H+ + Nicotinate D-ribonucleotide ⇌ Deamino-NAD+ + Diphosphate  (cytosol)
   Genes: k141_177_59

101. 5'-nucleotidase (XMP), EC 3.1.3.5
   H2O + Xanthosine 5'-phosphate → Phosphate + Xanthosine  (periplasm)
   Genes: k141_175_49 or k141_38_106

102. 5'-nucleotidase (IMP), EC 3.1.3.5, 3.1.3.99
   H2O + IMP → Inosine + Phosphate  (periplasm)
   Genes: k141_175_49 or k141_38_106

103. 5'-nucleotidase (dIMP) (periplasm)
   DIMP C10H12N4O7P + H2O → Deoxyinosine + Phosphate  (periplasm)
   Genes: k141_175_49 or k141_38_106

104. 5'-nucleotidase (dUMP), EC 3.1.3.5, 3.1.3.89
   DUMP + H2O → Deoxyuridine + Phosphate  (periplasm)
   Genes: k141_175_49 or k141_38_106

105. 5'-nucleotidase (UMP), EC 3.1.3.5
   H2O + UMP → Phosphate + Uridine  (periplasm)
   Genes: k141_175_49 or k141_38_106 or k141_38_11

106. 5'-nucleotidase (dCMP), EC 3.1.3.5, 3.1.3.89
   DCMP + H2O → Deoxycytidine + Phosphate  (periplasm)
   Genes: k141_175_49 or k141_38_106

107. 5'-nucleotidase (CMP), EC 3.1.3.5, 3.1.3.91
   CMP + H2O → Cytidine + Phosphate  (cytosol)
   Genes: k141_177_84 or k141_193_85 or k141_36_111 or k141_38_106

108. Cytidine deaminase, EC 3.5.4.5
   Cytidine + H2O + H+ → Ammonium + Uridine  (cytosol)
   Genes: k141_93_131

109. ATP:cytidine 5'-phosphotransferase, EC 2.7.1.213, 2.7.1.48
   ATP + Cytidine → ADP + CMP + H+  (cytosol)
   Genes: k141_119_58

110. Cytidine kinase (GTP), EC 2.7.1.213, 2.7.1.48
   Cytidine + GTP → CMP + GDP + H+  (cytosol)
   Genes: k141_119_58

111. 5'-nucleotidase (CMP), EC 3.1.3.5, 3.1.3.91
   CMP + H2O → Cytidine + Phosphate  (periplasm)
   Genes: k141_175_49 or k141_38_106 or k141_38_11

112. 5'-nucleotidase (dTMP), EC 3.1.3.35, 3.1.3.5, 3.1.3.89
   DTMP + H2O → Phosphate + Thymidine  (periplasm)
   Genes: k141_175_49 or k141_38_106

113. 5'-nucleotidase (dAMP), EC 3.1.3.5, 3.1.3.89
   DAMP + H2O → Deoxyadenosine + Phosphate  (periplasm)
   Genes: k141_175_49 or k141_38_106

114. 5'-nucleotidase (AMP), EC 3.1.3.5
   AMP + H2O → Adenosine + Phosphate  (cytosol)
   Genes: k141_177_84 or k141_193_85 or k141_36_111 or k141_38_106 or k141_39_61 or k141_93_158

115. Adenosine deaminase, EC 3.5.4.4
   Adenosine + H2O + H+ → Inosine + Ammonium  (cytosol)
   Genes: k141_111_80 or k141_40_44

116. Adenosine kinase, EC 2.7.1.20, 2.7.1.74
   Adenosine + ATP → ADP + AMP + H+  (cytosol)
   Genes: k141_38_100 or k141_39_36 or k141_95_101

117. 5'-nucleotidase (AMP), EC 3.1.3.5
   AMP + H2O → Adenosine + Phosphate  (periplasm)
   Genes: k141_175_49 or k141_38_106 or k141_38_11

118. 5'-nucleotidase (dGMP), EC 3.1.3.5, 3.1.3.89
   DGMP + H2O → Deoxyguanosine + Phosphate  (periplasm)
   Genes: k141_175_49 or k141_38_106

119. 5'-nucleotidase (GMP), EC 3.1.3.5
   GMP + H2O → Guanosine + Phosphate  (periplasm)
   Genes: k141_175_49 or k141_38_106 or k141_38_11

120. Nucleoside-triphosphatase (GTP), EC 3.6.1.15, 3.6.1.5, 3.6.5.1, 3.6.5.2, 3.6.5.3, 3.6.5.4, 3.6.5.5, 3.6.5.6
   GTP + H2O → GDP + H+ + Phosphate  (cytosol)
   Genes: k141_162_56 or k141_193_29 or k141_193_38 or k141_194_4 or k141_217_10 or k141_36_92 or k141_39_2 or k141_93_100 or (k141_162_103 and k141_189_1 and k141_39_2)

121. Nucleoside-triphosphatase (GTP) (periplasm), EC 3.6.1.15, 3.6.1.5, 3.6.5.1, 3.6.5.2, 3.6.5.3, 3.6.5.4, 3.6.5.5, 3.6.5.6
   GTP + H2O → GDP + H+ + Phosphate  (periplasm)
   Genes: k141_13_72

122. Nucleoside triphosphate pyrophosphorylase (gtp), EC 3.6.1.-, 3.6.1.8, 3.6.1.9
   GTP + H2O → GMP + H+ + Diphosphate  (cytosol)
   Genes: k141_198_3 or k141_27_39 or (k141_36_46 and k141_36_47)

123. Nucleoside triphosphate pyrophosphorylase (atp), EC 3.6.1.8, 3.6.1.9
   ATP + H2O → AMP + H+ + Diphosphate  (cytosol)
   Genes: k141_198_3 or k141_57_67

124. Nucleoside triphosphate tripolyhydrolase
   GTP + H2O → Guanosine + Inorganic triphosphate  (cytosol)
   Genes: k141_203_42

125. Pyruvate kinase(2), EC 2.7.1.40
   H+ + Phosphoenolpyruvate + UDP → Pyruvate + UTP  (cytosol)
   Genes: k141_71_107 or k141_95_5

126. Pyruvate kinase(3), EC 2.7.1.40
   GDP + H+ + Phosphoenolpyruvate → GTP + Pyruvate  (cytosol)
   Genes: k141_71_107 or k141_95_5

127. Ribonucleoside-diphosphate reductase (ADP), EC 1.17.4.1
   ADP + Reduced thioredoxin → DADP + H2O + Oxidized thioredoxin  (cytosol)
   Genes: k141_111_104 or k141_144_17 or (k141_111_104 and k141_93_42) or (k141_144_17 and k141_93_42) or (k141_36_46 and k141_36_47) or (k141_38_118 and k141_93_42) or (k141_93_41 and k141_93_42) or (k141_111_104 and k141_93_41 and k141_93_42) or (k141_144_17 and k141_93_41 and k141_93_42) or (k141_36_45 and k141_36_46 and k141_36_47)

128. Deoxyadenylate kinase, EC 2.7.4.11, 2.7.4.13, 2.7.4.3
   ATP + DAMP ⇌ ADP + DADP  (cytosol)
   Genes: k141_38_100

129. Nucleoside-diphosphate kinase (ATP:dADP), EC 2.7.4.6
   ATP + DADP ⇌ ADP + DATP  (cytosol)
   Genes: k141_111_38 or k141_38_100

130. DATP amine hydrolysis (spontaneous)
   DATP + H2O + H+ → DITP(4-) + Ammonium  (cytosol)
   Genes: none (spontaneous)

131. Nucleoside-triphosphatase (dITP)
   DITP(4-) + H2O → DIDP; 2'-deoxyinosine-5'-diphosphate(3-) + H+ + Phosphate  (cytosol)
   Genes: k141_162_103 or k141_217_51

132. Nucleoside triphosphate pyrophosphorylase (ditp), EC 3.6.1.-, 3.6.1.66
   DITP(4-) + H2O → DIMP C10H12N4O7P + H+ + Diphosphate  (cytosol)
   Genes: k141_162_103 or k141_198_3

133. 5'-nucleotidase (dIMP)
   DIMP C10H12N4O7P + H2O → Deoxyinosine + Phosphate  (cytosol)
   Genes: k141_36_111 or k141_39_61 or k141_44_22 or k141_93_158

134. Nucleoside triphosphate pyrophosphorylase (datp), EC 3.6.1.19, 3.6.1.9
   DATP + H2O → DAMP + H+ + Diphosphate  (cytosol)
   Genes: k141_198_3 or k141_71_96

135. 5'-nucleotidase (dAMP), EC 3.1.3.5, 3.1.3.89
   DAMP + H2O → Deoxyadenosine + Phosphate  (cytosol)
   Genes: k141_193_85 or k141_36_111 or k141_38_106 or k141_44_22 or k141_93_158

136. Deoxyadenosine deaminase, EC 3.5.4.4
   Deoxyadenosine + H2O + H+ → Deoxyinosine + Ammonium  (cytosol)
   Genes: k141_111_80 or k141_40_44

137. Ribonucleoside-diphosphate reductase (ADP) (glutaredoxin)
   ADP + Glutaredoxin (reduced) → DADP + Glutaredoxin (oxidized) + H2O  (cytosol)
   Genes: k141_40_13 or (k141_12_176 and k141_36_46 and k141_36_47) or (k141_168_17 and k141_36_46 and k141_36_47) or (k141_36_46 and k141_36_47 and k141_40_13) or (k141_36_46 and k141_36_47 and k141_57_12)

138. Ribonucleoside-diphosphate reductase (GDP), EC 1.17.4.1
   GDP + Reduced thioredoxin → DGDP + H2O + Oxidized thioredoxin  (cytosol)
   Genes: k141_111_104 or k141_144_17 or (k141_111_104 and k141_93_42) or (k141_144_17 and k141_93_42) or (k141_36_46 and k141_36_47) or (k141_38_118 and k141_93_42) or (k141_93_41 and k141_93_42) or (k141_111_104 and k141_93_41 and k141_93_42) or (k141_144_17 and k141_93_41 and k141_93_42) or (k141_36_45 and k141_36_46 and k141_36_47)

139. Deoxyguanylate kinase (dGMP:ATP), EC 2.7.4.12, 2.7.4.13, 2.7.4.8
   ATP + DGMP ⇌ ADP + DGDP  (cytosol)
   Genes: k141_168_54

140. Nucleoside-diphosphate kinase (ATP:dGDP), EC 2.7.4.6
   ATP + DGDP ⇌ ADP + DGTP  (cytosol)
   Genes: k141_111_38 or k141_38_100

141. Nucleoside triphosphate pyrophosphorylase (dgtp), EC 3.6.1.-, 3.6.1.19, 3.6.1.9
   DGTP + H2O → DGMP + H+ + Diphosphate  (cytosol)
   Genes: k141_198_3 or k141_27_39

142. 5'-nucleotidase (dGMP), EC 3.1.3.5, 3.1.3.89
   DGMP + H2O → Deoxyguanosine + Phosphate  (cytosol)
   Genes: k141_193_85 or k141_36_111 or k141_38_106 or k141_39_61 or k141_44_22 or k141_93_158

143. Nucleoside triphosphate tripolyhydrolase, EC 3.1.5.1
   DGTP + H2O → Deoxyguanosine + Inorganic triphosphate  (cytosol)
   Genes: k141_203_42

144. Ribonucleoside-diphosphate reductase (GDP) (glutaredoxin)
   GDP + Glutaredoxin (reduced) → DGDP + Glutaredoxin (oxidized) + H2O  (cytosol)
   Genes: k141_40_13 or (k141_12_176 and k141_36_46 and k141_36_47) or (k141_168_17 and k141_36_46 and k141_36_47) or (k141_36_46 and k141_36_47 and k141_40_13) or (k141_36_46 and k141_36_47 and k141_57_12)

145. Ribonucleoside-diphosphate reductase (UDP), EC 1.17.4.1
   Reduced thioredoxin + UDP → DUDP + H2O + Oxidized thioredoxin  (cytosol)
   Genes: k141_111_104 or k141_144_17 or k141_198_3 or (k141_111_104 and k141_93_42) or (k141_144_17 and k141_93_42) or (k141_36_46 and k141_36_47) or (k141_38_118 and k141_93_42) or (k141_93_41 and k141_93_42) or (k141_111_104 and k141_93_41 and k141_93_42) or (k141_144_17 and k141_93_41 and k141_93_42) or (k141_36_45 and k141_36_46 and k141_36_47)

146. Ribonucleoside-diphosphate reductase (UDP) (glutaredoxin)
   Glutaredoxin (reduced) + UDP → DUDP + Glutaredoxin (oxidized) + H2O  (cytosol)
   Genes: k141_40_13 or (k141_12_176 and k141_36_46 and k141_36_47) or (k141_168_17 and k141_36_46 and k141_36_47) or (k141_36_46 and k141_36_47 and k141_40_13) or (k141_36_46 and k141_36_47 and k141_57_12)

147. Ribonucleoside triphosphate reductase  ATP, EC 1.17.4.2
   ATP + Reduced thioredoxin → DATP + H2O + Oxidized thioredoxin  (cytosol)
   Genes: k141_144_17 or k141_193_105

148. Ribonucleoside-triphosphate reductase (ATP) (flavodoxin)
   ATP + Flavodoxin (reduced) - obsolete → DATP + Flavodoxin (oxidized) - obsolete + H2O  (cytosol)
   Genes: (k141_162_32 and k141_193_105) or (k141_177_94 and k141_193_105) or (k141_114_44 and k141_162_32 and k141_193_104 and k141_193_105) or (k141_114_44 and k141_177_94 and k141_193_104 and k141_193_105)

149. Ribonucleoside triphosphate reductase  GTP, EC 1.17.4.2
   GTP + Reduced thioredoxin → DGTP + H2O + Oxidized thioredoxin  (cytosol)
   Genes: k141_144_17 or k141_193_105

150. Ribonucleoside-triphosphate reductase (GTP) (flavodoxin)
   Flavodoxin (reduced) - obsolete + GTP → DGTP + Flavodoxin (oxidized) - obsolete + H2O  (cytosol)
   Genes: (k141_162_32 and k141_193_105) or (k141_177_94 and k141_193_105) or (k141_114_44 and k141_162_32 and k141_193_104 and k141_193_105) or (k141_114_44 and k141_177_94 and k141_193_104 and k141_193_105)

Subsystem: Nucleotide Salvage Pathway